Path2Models BMID000000141632: Folate biosynthesis
Organism: Vibrio fischeri (strain ATCC 700601 / ES114)
28 reactions and 28 genes.
The model assigns no subsystems; reactions are grouped by the KEGG pathway of their KEGG reaction, so a group may be only a fragment of its pathway. Arrows are two-way because the pipeline did not curate directions.

- H(+) + NADH(2-) + folate <-> dihydrofolate(2-) + NAD(+) in the intracellular. dihydrofolate:NAD+ oxidoreductase (EC 1.5.1.3), encoded by folA [VF_0284].
- H(+) + NADH(2-) + dihydrofolate(2-) <-> (6S)-5,6,7,8-tetrahydrofolate + NAD(+) in the intracellular. 5,6,7,8-tetrahydrofolate:NAD+ oxidoreductase (EC 1.5.1.3), encoded by folA [VF_0284].
- 2 H(+) + 2 NADH(2-) + folate <-> (6S)-5,6,7,8-tetrahydrofolate + 2 NAD(+) in the intracellular. 5,6,7,8-tetrahydrofolate:NAD+ oxidoreductase (EC 1.5.1.3), encoded by folA [VF_0284].
- H(+) + dihydrofolate(2-) + NADPH <-> NADP(+) + (6S)-5,6,7,8-tetrahydrofolate in the intracellular. 5,6,7,8-tetrahydrofolate:NADP+ oxidoreductase (EC 1.5.1.3), encoded by folA [VF_0284] or MetaCyc_GIWP_280_MONOMER.
- H(+) + NADPH + folate <-> dihydrofolate(2-) + NADP(+) in the intracellular. dihydrofolate:NADP+ oxidoreductase (EC 1.5.1.3), encoded by folA [VF_0284].
- H(+) + dihydrofolate(2-) + ADP + phosphate <-> ATP + L-glutamate + 7,8-dihydropteroate in the intracellular. 7,8-dihydropteroate:L-glutamate ligase (ADP-forming) (EC 6.3.2.12, 6.3.2.17), encoded by folC [VF_1694] or MetaCyc_GIWP_1790_MONOMER.
- 2-Amino-4-hydroxy-6-hydroxymethyl-7,8-dihydropteridine diphosphate + 4-aminobenzoate <-> diphosphate(3-) + 7,8-dihydropteroate in the intracellular. 2-amino-4-hydroxy-6-hydroxymethyl-7,8-dihydropteridine-diphosphate:4-aminobenzoate 2-amino-4-hydroxydihydropteridine-6-methenyltransferase (EC 2.5.1.15), encoded by folP [VF_0480] or MetaCyc_GIWP_497_MONOMER.
- H2O + 7,8-dihydropteroate <-> 4-aminobenzoate + 2-amino-6-(hydroxymethyl)-7,8-dihydropteridin-4-ol in the intracellular. 2-amino-4-hydroxy-6-hydroxymethyl-7,8-dihydropteridine:4-aminobenzoate 2-amino-4-hydroxydihydropteridine-6-methenyltransferase (EC 2.5.1.15), encoded by folP [VF_0480].
- H(+) + 2-Amino-4-hydroxy-6-hydroxymethyl-7,8-dihydropteridine diphosphate + AMP <-> ATP + 2-amino-6-(hydroxymethyl)-7,8-dihydropteridin-4-ol in the intracellular. ATP:2-amino-4-hydroxy-6-hydroxymethyl-7,8-dihydropteridine 6'-pyrophosphotransferase (EC 2.7.6.3), encoded by folK [VF_2168] or folK [VF_2246] or MetaCyc_GIWP_2294_MONOMER or MetaCyc_GIWP_2370_MONOMER.
- 7,8-dihydroneopterin <-> glycolaldehyde + 2-amino-6-(hydroxymethyl)-7,8-dihydropteridin-4-ol in the intracellular. 2-amino-4-hydroxy-6-(D-erythro-1,2,3-trihydroxypropyl)-7,8-dihydropteridine glycolaldehyde-lyase (EC 4.1.2.25), encoded by folB [VF_2247] or MetaCyc_GIWP_2371_MONOMER.
- H(+) + pyruvate + 4-aminobenzoate <-> 4-amino-4-deoxychorismate(1-) in the intracellular. 4-amino-4-deoxychorismate pyruvate-lyase (EC 4.1.3.38), encoded by pabC [VF_1737] or MetaCyc_GIWP_1837_MONOMER or MetaCyc_GIWP_1838_MONOMER.
- chorismate(2-) + L-glutamine zwitterion <-> 4-amino-4-deoxychorismate(1-) + L-glutamate in the intracellular. chorismate:L-glutamine aminotransferase (EC 2.6.1.85), encoded by pabB [VF_1179] or VF_RS11865 [VF_2285] or MetaCyc_GIWP_1239_MONOMER.
- Tetrahydrofolyl-[Glu](n) + ATP + L-glutamate <-> Tetrahydrofolyl-[Glu](n) + ADP + phosphate in the intracellular. Tetrahydrofolyl-[Glu](n):L-glutamate gamma-ligase (ADP-forming) (EC 6.3.2.17), encoded by folC [VF_1694].
- ATP + (6S)-5,6,7,8-tetrahydrofolate + L-glutamate <-> a tetrahydrofolate-glutamate + ADP + phosphate in the intracellular. Tetrahydrofolate:L-glutamate gamma-ligase (ADP-forming) (EC 6.3.2.17), encoded by folC [VF_1694].
- H2O + GTP <-> diphosphate(3-) + cyclic pyranopterin monophosphate hydrate in the intracellular. GTP 8,9-lyase (cyclic pyranopterin monophosphate-forming) (EC 4.1.99.18), encoded by moaA [VF_0940] or moaC [VF_0941].
- cyclic pyranopterin monophosphate hydrate + 2 a sulfur acceptor <-> Molybdopterin in the intracellular. R09395, encoded by moaD [VF_0942] or moaE [VF_0943].
- H2O + 7,8-dihydroneopterin 3'-triphosphate(4-) <-> H(+) + diphosphate(3-) + 7,8-dihydroneopterin 3'-phosphate(2-) in the intracellular. R04638 (EC 3.6.1.-, 3.6.1.n4), no gene assigned.
- phosphate + 7,8-dihydroneopterin <-> 7,8-dihydroneopterin 3'-phosphate(2-) + H2O in the intracellular. R04621 (EC 3.6.1.-), no gene assigned.
- 2 H(+) + 2 NADPH + folate <-> 2 NADP(+) + (6S)-5,6,7,8-tetrahydrofolate in the intracellular. 5,6,7,8-tetrahydrofolate:NADP+ oxidoreductase (EC 1.5.1.3), encoded by folA [VF_0284].
- 3 H(+) + 7-cyano-7-deazaguanine + 2 NADPH <-> 7-ammoniomethyl-7-deazaguanine + 2 NADP(+) in the intracellular. 7-aminomethyl-7-carbaguanine:NADP+ oxidoreductase (EC 1.7.1.13), encoded by queF [VF_0598] or MetaCyc_GIWP_631_MONOMER.
- H(+) + H2O + GTP <-> Formamidopyrimidine nucleoside triphosphate in the intracellular. GTP 8,9-hydrolase (EC 3.5.4.16), encoded by folE [VF_1607].
- H2O + Formamidopyrimidine nucleoside triphosphate <-> 2 H(+) + formate + triaminopyrimidine triphosphate in the intracellular. formamidopyrimidine nucleoside triphosphate amidohydrolase (EC 3.5.4.16), encoded by folE [VF_1607].
- H(+) + triaminopyrimidine triphosphate <-> 2,5-Diamino-6-(5'-triphosphoryl-3',4'-trihydroxy-2'-oxopentyl)- amino-4-oxopyrimidine in the intracellular. 2,5-Diaminopyrimidine nucleoside triphosphate mutase (EC 3.5.4.16), encoded by folE [VF_1607].
- H(+) + H2O + 7,8-dihydroneopterin 3'-triphosphate(4-) <-> 2,5-Diamino-6-(5'-triphosphoryl-3',4'-trihydroxy-2'-oxopentyl)- amino-4-oxopyrimidine in the intracellular. 2-Amino-4-hydroxy-6-(erythro-1,2,3-trihydroxypropyl) dihydropteridine triphosphate hydrolase (EC 3.5.4.16), encoded by folE [VF_1607].
- H(+) + H2O + 7-cyano-7-deazaguanine + ADP + phosphate <-> NH4(+) + ATP + 7-carboxy-7-deazaguanine in the intracellular. 7-carboxy-7-carbaguanine:ammonia ligase (ADP-forming) (EC 6.3.4.20), encoded by queC [VF_1580].
- H(+) + 6-carboxy-5,6,7,8-tetrahydropterin <-> NH4(+) + 7-carboxy-7-deazaguanine in the intracellular. 6-carboxy-5,6,7,8-tetrahydropterin ammonia-lyase (EC 4.3.99.3), encoded by queE [VF_A0495].
- H(+) + triphosphate(4-) + 6-pyruvoyl-5,6,7,8-tetrahydropterin <-> H(+) + 7,8-dihydroneopterin 3'-triphosphate(4-) in the intracellular. 2-amino-4-hydroxy-6-(erythro-1,2,3-trihydroxypropyl) dihydropteridine triphosphate lyase (EC 4.2.3.12), encoded by queD [VF_1160] or MetaCyc_GIWP_1220_MONOMER.
- H(+) + H2O + 7,8-dihydroneopterin 3'-triphosphate(4-) <-> 2 H(+) + 6-carboxy-5,6,7,8-tetrahydropterin + triphosphate(4-) + acetaldehyde in the intracellular. 7,8-dihydroneopterin 3'-triphosphate acetaldehyde-lyase (6-carboxy-5,6,7,8-tetrahydropterin and triphosphate-forming) (EC 4.1.2.50), encoded by queD [VF_1160].